# Fatty acid biosynthesis - Escherichia coli P12b
KEGG pathway elp00061
Organism: Escherichia coli P12b (Prokaryotes > Bacteria > Enterobacteria > Escherichia)
Genes are placed on KEGG's reference pathway by orthology. The organism may not use every step.
Class: Metabolism > Lipid metabolism

## Fatty acid biosynthesis, elongation (module M00083, complete in this genome)
(1) Acetyl-[acyl-carrier protein] + Malonyl-[acyl-carrier protein] => Acetoacetyl-[acp]. Acetyl-[acyl-carrier protein] + Malonyl-[acyl-carrier protein] <=> Acetoacetyl-[acp] + CO2 + Acyl-carrier protein (R04355, EC 2.3.1.179, 2.3.1.41). Catalysed by 3-oxoacyl-[acyl-carrier-protein] synthase I: fabB (P12B_c2416); 3-oxoacyl-[acyl-carrier-protein] synthase II: fabF (P12B_c2012).
(2) Acetoacetyl-[acp] <=> (3R)-3-Hydroxybutanoyl-[acyl-carrier protein]. (3R)-3-Hydroxybutanoyl-[acyl-carrier protein] + NADP+ <=> Acetoacetyl-[acp] + NADPH + H+ (R04533, EC 1.1.1.100). Catalysed by 3-oxoacyl-[acyl-carrier protein] reductase: fabG (P12B_c2014), P12B_c4310.
(3) (3R)-3-Hydroxybutanoyl-[acyl-carrier protein] <=> But-2-enoyl-[acyl-carrier protein]. (3R)-3-Hydroxybutanoyl-[acyl-carrier protein] <=> But-2-enoyl-[acyl-carrier protein] + H2O (R04428, EC 4.2.1.59). Catalysed by 3-hydroxyacyl-[acyl-carrier protein] dehydratase / trans-2-decenoyl-[acyl-carrier protein] isomerase: fabA (P12B_c0941); 3-hydroxyacyl-[acyl-carrier-protein] dehydratase: fabZ (P12B_c0168).
(4) But-2-enoyl-[acyl-carrier protein] <=> Butyryl-[acp]. Butyryl-[acp] + NAD+ <=> But-2-enoyl-[acyl-carrier protein] + NADH + H+ (R04429, EC 1.3.1.9). Catalysed by enoyl-[acyl-carrier protein] reductase I: fabI (P12B_c1804). Alternatively: Butyryl-[acp] + NADP+ <=> But-2-enoyl-[acyl-carrier protein] + NADPH + H+ (R04430, EC 1.3.1.10). Catalysed by enoyl-[acyl-carrier protein] reductase I: fabI.
(5) Butyryl-[acp] + Malonyl-[acyl-carrier protein] => 3-Oxohexanoyl-[acp]. Butyryl-[acp] + Malonyl-[acyl-carrier protein] <=> 3-Oxohexanoyl-[acp] + CO2 + Acyl-carrier protein (R04952, EC 2.3.1.179, 2.3.1.41). Catalysed by 3-oxoacyl-[acyl-carrier-protein] synthase I: fabB; 3-oxoacyl-[acyl-carrier-protein] synthase II: fabF.
(6) 3-Oxohexanoyl-[acp] <=> (3R)-3-Hydroxyhexanoyl-[acyl-carrier protein]. (3R)-3-Hydroxyhexanoyl-[acyl-carrier protein] + NADP+ <=> 3-Oxohexanoyl-[acp] + NADPH + H+ (R04953, EC 1.1.1.100). Catalysed by 3-oxoacyl-[acyl-carrier protein] reductase: fabG, P12B_c4310.
(7) (3R)-3-Hydroxyhexanoyl-[acyl-carrier protein] <=> trans-Hex-2-enoyl-[acp]. (3R)-3-Hydroxyhexanoyl-[acyl-carrier protein] <=> trans-Hex-2-enoyl-[acp] + H2O (R04954, EC 4.2.1.59). Catalysed by 3-hydroxyacyl-[acyl-carrier protein] dehydratase / trans-2-decenoyl-[acyl-carrier protein] isomerase: fabA; 3-hydroxyacyl-[acyl-carrier-protein] dehydratase: fabZ.
(8) trans-Hex-2-enoyl-[acp] <=> Hexanoyl-[acp]. Hexanoyl-[acp] + NAD+ <=> trans-Hex-2-enoyl-[acp] + NADH + H+ (R04955, EC 1.3.1.9). Catalysed by enoyl-[acyl-carrier protein] reductase I: fabI. Alternatively: Hexanoyl-[acp] + NADP+ <=> trans-Hex-2-enoyl-[acp] + NADPH + H+ (R04956, EC 1.3.1.10). Catalysed by enoyl-[acyl-carrier protein] reductase I: fabI.
(9) Hexanoyl-[acp] + Malonyl-[acyl-carrier protein] => 3-Oxooctanoyl-[acp]. Hexanoyl-[acp] + Malonyl-[acyl-carrier protein] <=> 3-Oxooctanoyl-[acp] + CO2 + Acyl-carrier protein (R04957, EC 2.3.1.179, 2.3.1.41). Catalysed by 3-oxoacyl-[acyl-carrier-protein] synthase I: fabB; 3-oxoacyl-[acyl-carrier-protein] synthase II: fabF.
(10) 3-Oxooctanoyl-[acp] <=> (3R)-3-Hydroxyoctanoyl-[acyl-carrier protein]. (3R)-3-Hydroxyoctanoyl-[acyl-carrier protein] + NADP+ <=> 3-Oxooctanoyl-[acp] + NADPH + H+ (R04536, EC 1.1.1.100). Catalysed by 3-oxoacyl-[acyl-carrier protein] reductase: fabG, P12B_c4310.
(11) (3R)-3-Hydroxyoctanoyl-[acyl-carrier protein] <=> trans-Oct-2-enoyl-[acp]. (3R)-3-Hydroxyoctanoyl-[acyl-carrier protein] <=> trans-Oct-2-enoyl-[acp] + H2O (R04537, EC 4.2.1.59). Catalysed by 3-hydroxyacyl-[acyl-carrier protein] dehydratase / trans-2-decenoyl-[acyl-carrier protein] isomerase: fabA; 3-hydroxyacyl-[acyl-carrier-protein] dehydratase: fabZ.
(12) trans-Oct-2-enoyl-[acp] <=> Octanoyl-[acp]. Octanoyl-[acp] + NAD+ <=> trans-Oct-2-enoyl-[acp] + NADH + H+ (R04958, EC 1.3.1.9). Catalysed by enoyl-[acyl-carrier protein] reductase I: fabI. Alternatively: Octanoyl-[acp] + NADP+ <=> trans-Oct-2-enoyl-[acp] + NADPH + H+ (R04959, EC 1.3.1.10). Catalysed by enoyl-[acyl-carrier protein] reductase I: fabI.
(13) Octanoyl-[acp] + Malonyl-[acyl-carrier protein] => 3-Oxodecanoyl-[acp]. Octanoyl-[acp] + Malonyl-[acyl-carrier protein] <=> 3-Oxodecanoyl-[acp] + CO2 + Acyl-carrier protein (R04960, EC 2.3.1.179, 2.3.1.41). Catalysed by 3-oxoacyl-[acyl-carrier-protein] synthase I: fabB; 3-oxoacyl-[acyl-carrier-protein] synthase II: fabF.
(14) 3-Oxodecanoyl-[acp] <=> (3R)-3-Hydroxydecanoyl-[acyl-carrier protein]. (3R)-3-Hydroxydecanoyl-[acyl-carrier protein] + NADP+ <=> 3-Oxodecanoyl-[acp] + NADPH (R04534, EC 1.1.1.100). Catalysed by 3-oxoacyl-[acyl-carrier protein] reductase: fabG, P12B_c4310.
(15) (3R)-3-Hydroxydecanoyl-[acyl-carrier protein] <=> trans-Dec-2-enoyl-[acp]. (3R)-3-Hydroxydecanoyl-[acyl-carrier protein] <=> trans-Dec-2-enoyl-[acp] + H2O (R04535, EC 4.2.1.59). Catalysed by 3-hydroxyacyl-[acyl-carrier protein] dehydratase / trans-2-decenoyl-[acyl-carrier protein] isomerase: fabA; 3-hydroxyacyl-[acyl-carrier-protein] dehydratase: fabZ.
(16) trans-Dec-2-enoyl-[acp] <=> Decanoyl-[acp]. Decanoyl-[acp] + NAD+ <=> trans-Dec-2-enoyl-[acp] + NADH + H+ (R04961, EC 1.3.1.9). Catalysed by enoyl-[acyl-carrier protein] reductase I: fabI. Alternatively: Decanoyl-[acp] + NADP+ <=> trans-Dec-2-enoyl-[acp] + NADPH + H+ (R04962, EC 1.3.1.10). Catalysed by enoyl-[acyl-carrier protein] reductase I: fabI.
(17) Decanoyl-[acp] + Malonyl-[acyl-carrier protein] => 3-Oxododecanoyl-[acp]. Decanoyl-[acp] + Malonyl-[acyl-carrier protein] <=> 3-Oxododecanoyl-[acp] + CO2 + Acyl-carrier protein (R04963, EC 2.3.1.179, 2.3.1.41). Catalysed by 3-oxoacyl-[acyl-carrier-protein] synthase I: fabB; 3-oxoacyl-[acyl-carrier-protein] synthase II: fabF.
(18) 3-Oxododecanoyl-[acp] <=> (3R)-3-Hydroxydodecanoyl-[acyl-carrier protein]. (3R)-3-Hydroxydodecanoyl-[acyl-carrier protein] + NADP+ <=> 3-Oxododecanoyl-[acp] + NADPH + H+ (R04964, EC 1.1.1.100). Catalysed by 3-oxoacyl-[acyl-carrier protein] reductase: fabG, P12B_c4310.
(19) (3R)-3-Hydroxydodecanoyl-[acyl-carrier protein] <=> trans-Dodec-2-enoyl-[acp]. (3R)-3-Hydroxydodecanoyl-[acyl-carrier protein] <=> trans-Dodec-2-enoyl-[acp] + H2O (R04965, EC 4.2.1.59). Catalysed by 3-hydroxyacyl-[acyl-carrier protein] dehydratase / trans-2-decenoyl-[acyl-carrier protein] isomerase: fabA; 3-hydroxyacyl-[acyl-carrier-protein] dehydratase: fabZ.
(20) trans-Dodec-2-enoyl-[acp] <=> Dodecanoyl-[acyl-carrier protein]. Dodecanoyl-[acyl-carrier protein] + NAD+ <=> trans-Dodec-2-enoyl-[acp] + NADH + H+ (R04724, EC 1.3.1.9). Catalysed by enoyl-[acyl-carrier protein] reductase I: fabI. Alternatively: Dodecanoyl-[acyl-carrier protein] + NADP+ <=> trans-Dodec-2-enoyl-[acp] + NADPH + H+ (R04725, EC 1.3.1.10). Catalysed by enoyl-[acyl-carrier protein] reductase I: fabI.
(21) Dodecanoyl-[acyl-carrier protein] + Malonyl-[acyl-carrier protein] => 3-Oxotetradecanoyl-[acp]. Dodecanoyl-[acyl-carrier protein] + Malonyl-[acyl-carrier protein] <=> 3-Oxotetradecanoyl-[acp] + CO2 + Acyl-carrier protein (R04726, EC 2.3.1.179, 2.3.1.41). Catalysed by 3-oxoacyl-[acyl-carrier-protein] synthase I: fabB; 3-oxoacyl-[acyl-carrier-protein] synthase II: fabF.
(22) 3-Oxotetradecanoyl-[acp] <=> (3R)-3-Hydroxytetradecanoyl-[acyl-carrier protein]. (3R)-3-Hydroxytetradecanoyl-[acyl-carrier protein] + NADP+ <=> 3-Oxotetradecanoyl-[acp] + NADPH + H+ (R04566, EC 1.1.1.100). Catalysed by 3-oxoacyl-[acyl-carrier protein] reductase: fabG, P12B_c4310.
(23) (3R)-3-Hydroxytetradecanoyl-[acyl-carrier protein] <=> trans-Tetradec-2-enoyl-[acp]. (3R)-3-Hydroxytetradecanoyl-[acyl-carrier protein] <=> trans-Tetradec-2-enoyl-[acp] + H2O (R04568, EC 4.2.1.59). Catalysed by 3-hydroxyacyl-[acyl-carrier protein] dehydratase / trans-2-decenoyl-[acyl-carrier protein] isomerase: fabA; 3-hydroxyacyl-[acyl-carrier-protein] dehydratase: fabZ.
(24) trans-Tetradec-2-enoyl-[acp] <=> Tetradecanoyl-[acp]. Tetradecanoyl-[acp] + NAD+ <=> trans-Tetradec-2-enoyl-[acp] + NADH + H+ (R04966, EC 1.3.1.9). Catalysed by enoyl-[acyl-carrier protein] reductase I: fabI. Alternatively: Tetradecanoyl-[acp] + NADP+ <=> trans-Tetradec-2-enoyl-[acp] + NADPH + H+ (R04967, EC 1.3.1.10). Catalysed by enoyl-[acyl-carrier protein] reductase I: fabI.
(25) Tetradecanoyl-[acp] + Malonyl-[acyl-carrier protein] => 3-Oxohexadecanoyl-[acp]. Tetradecanoyl-[acp] + Malonyl-[acyl-carrier protein] <=> 3-Oxohexadecanoyl-[acp] + CO2 + Acyl-carrier protein (R04968, EC 2.3.1.179, 2.3.1.41). Catalysed by 3-oxoacyl-[acyl-carrier-protein] synthase I: fabB; 3-oxoacyl-[acyl-carrier-protein] synthase II: fabF.
(26) 3-Oxohexadecanoyl-[acp] <=> (3R)-3-Hydroxypalmitoyl-[acyl-carrier protein]. (3R)-3-Hydroxypalmitoyl-[acyl-carrier protein] + NADP+ <=> 3-Oxohexadecanoyl-[acp] + NADPH + H+ (R04543, EC 1.1.1.100). Catalysed by 3-oxoacyl-[acyl-carrier protein] reductase: fabG, P12B_c4310.
(27) (3R)-3-Hydroxypalmitoyl-[acyl-carrier protein] <=> trans-Hexadec-2-enoyl-[acp]. (3R)-3-Hydroxypalmitoyl-[acyl-carrier protein] <=> trans-Hexadec-2-enoyl-[acp] + H2O (R04544, EC 4.2.1.59). Catalysed by 3-hydroxyacyl-[acyl-carrier protein] dehydratase / trans-2-decenoyl-[acyl-carrier protein] isomerase: fabA; 3-hydroxyacyl-[acyl-carrier-protein] dehydratase: fabZ.
(28) trans-Hexadec-2-enoyl-[acp] <=> Hexadecanoyl-[acp]. Hexadecanoyl-[acp] + NAD+ <=> trans-Hexadec-2-enoyl-[acp] + NADH + H+ (R04969, EC 1.3.1.9). Catalysed by enoyl-[acyl-carrier protein] reductase I: fabI. Alternatively: Hexadecanoyl-[acp] + NADP+ <=> trans-Hexadec-2-enoyl-[acp] + NADPH + H+ (R04970, EC 1.3.1.10). Catalysed by enoyl-[acyl-carrier protein] reductase I: fabI.

## Fatty acid biosynthesis, initiation (module M00082, complete in this genome)
(1) Acetyl-CoA <=> Malonyl-CoA. ATP + Acetyl-CoA + HCO3- <=> ADP + Orthophosphate + Malonyl-CoA (R00742, EC 6.4.1.2). Catalysed by acetyl-CoA carboxylase, biotin carboxylase subunit: accC (P12B_c3366); acetyl-CoA carboxylase carboxyl transferase subunit alpha: accA (P12B_c0173); acetyl-CoA carboxylase carboxyl transferase subunit beta: accD (P12B_c2409); acetyl-CoA carboxylase biotin carboxyl carrier protein: accB (P12B_c3365).
(2) Malonyl-CoA => Malonyl-[acyl-carrier protein]. Malonyl-CoA + Acyl-carrier protein <=> CoA + Malonyl-[acyl-carrier protein] (R01626, EC 2.3.1.39). Catalysed by [acyl-carrier-protein] S-malonyltransferase: fabD (P12B_c2015).
(3) From the substrate of step 1: Acetyl-CoA => Acetyl-[acyl-carrier protein]. Reaction R01624. No gene is listed for this step.
(4) Acetyl-[acyl-carrier protein] + Malonyl-[acyl-carrier protein] => Acetoacetyl-[acp]. Reaction R04355 (fabB, fabF), as in step 1 of module M00083.
- Alternative to steps 3-4: Acetyl-CoA + Malonyl-[acyl-carrier protein] => Acetoacetyl-[acp]. Acetyl-CoA + Malonyl-[acyl-carrier protein] <=> Acetoacetyl-[acp] + CoA + CO2 (R10707, EC 2.3.1.180). Catalysed by 3-oxoacyl-[acyl-carrier-protein] synthase III: fabH (P12B_c2016).

## Further reactions
- Hexadecanoic acid => Palmitoyl-CoA. ATP + Hexadecanoic acid + CoA <=> AMP + Palmitoyl-CoA + Diphosphate (R01280, EC 6.2.1.3). Catalysed by long-chain-fatty-acid---CoA ligase: fadD (P12B_c1276).
- Acyl-[acyl-carrier protein] + Malonyl-[acyl-carrier protein] => 3-Oxoacyl-[acyl-carrier protein]. Acyl-[acyl-carrier protein] + Malonyl-[acyl-carrier protein] <=> 3-Oxoacyl-[acyl-carrier protein] + CO2 + Acyl-carrier protein (R02768, EC 2.3.1.179, 2.3.1.41). Catalysed by 3-oxoacyl-[acyl-carrier-protein] synthase I: fabB; 3-oxoacyl-[acyl-carrier-protein] synthase II: fabF.
- 3-Oxoacyl-[acyl-carrier protein] <=> (3R)-3-Hydroxyacyl-[acyl-carrier protein]. (3R)-3-Hydroxyacyl-[acyl-carrier protein] + NADP+ <=> 3-Oxoacyl-[acyl-carrier protein] + NADPH + H+ (R02767, EC 1.1.1.100). Catalysed by 3-oxoacyl-[acyl-carrier protein] reductase: fabG, P12B_c4310.
- (3R)-3-Hydroxyacyl-[acyl-carrier protein] <=> trans-2,3-Dehydroacyl-[acyl-carrier protein]. (3R)-3-Hydroxyacyl-[acyl-carrier protein] <=> trans-2,3-Dehydroacyl-[acyl-carrier protein] + H2O (R10208, EC 4.2.1.59). Catalysed by 3-hydroxyacyl-[acyl-carrier protein] dehydratase / trans-2-decenoyl-[acyl-carrier protein] isomerase: fabA; 3-hydroxyacyl-[acyl-carrier-protein] dehydratase: fabZ.
- trans-2,3-Dehydroacyl-[acyl-carrier protein] <=> Acyl-[acyl-carrier protein]. Acyl-[acyl-carrier protein] + NAD+ <=> trans-2,3-Dehydroacyl-[acyl-carrier protein] + NADH + H+ (R01403, EC 1.3.1.9). Catalysed by enoyl-[acyl-carrier protein] reductase I: fabI.
- trans-2,3-Dehydroacyl-[acyl-carrier protein] <=> Acyl-[acyl-carrier protein]. Acyl-[acyl-carrier protein] + NADP+ <=> trans-2,3-Dehydroacyl-[acyl-carrier protein] + NADPH + H+ (R01404, EC 1.3.1.10). Catalysed by enoyl-[acyl-carrier protein] reductase I: fabI.
- Hexadecanoyl-[acp] + Malonyl-[acyl-carrier protein] => 3-Oxostearoyl-[acp]. Hexadecanoyl-[acp] + Malonyl-[acyl-carrier protein] <=> 3-Oxostearoyl-[acp] + Acyl-carrier protein + CO2 (R07762, EC 2.3.1.179, 2.3.1.41). Catalysed by 3-oxoacyl-[acyl-carrier-protein] synthase I: fabB; 3-oxoacyl-[acyl-carrier-protein] synthase II: fabF.
- 3-Oxostearoyl-[acp] <=> (3R)-3-Hydroxyoctadecanoyl-[acyl-carrier protein]. 3-Oxostearoyl-[acp] + NADPH + H+ <=> (3R)-3-Hydroxyoctadecanoyl-[acyl-carrier protein] + NADP+ (R07763, EC 1.1.1.100). Catalysed by 3-oxoacyl-[acyl-carrier protein] reductase: fabG, P12B_c4310.
- (3R)-3-Hydroxyoctadecanoyl-[acyl-carrier protein] <=> (2E)-Octadecenoyl-[acp]. (3R)-3-Hydroxyoctadecanoyl-[acyl-carrier protein] <=> (2E)-Octadecenoyl-[acp] + H2O (R07764, EC 2.3.1.-, 4.2.1.-). Catalysed by 3-hydroxyacyl-[acyl-carrier-protein] dehydratase: fabZ.
- (2E)-Octadecenoyl-[acp] <=> Octadecanoyl-[acyl-carrier protein]. (2E)-Octadecenoyl-[acp] + NADH + H+ <=> Octadecanoyl-[acyl-carrier protein] + NAD+ (R07765, EC 1.3.1.9). Catalysed by enoyl-[acyl-carrier protein] reductase I: fabI.
- trans-Dec-2-enoyl-[acp] <=> cis-Dec-3-enoyl-[acp] (R07639, EC 5.3.3.14). Catalysed by 3-hydroxyacyl-[acyl-carrier protein] dehydratase / trans-2-decenoyl-[acyl-carrier protein] isomerase: fabA.
- Long-chain fatty acid => Long-chain acyl-CoA. ATP + Long-chain fatty acid + CoA <=> AMP + Diphosphate + Long-chain acyl-CoA (R00390, EC 6.2.1.3). Catalysed by long-chain-fatty-acid---CoA ligase: fadD.

## Other genes on the map
- acpP (P12B_c2013): Acyl carrier protein [K02078]
- P12B_c3080: Phosphopantetheine-binding protein [K02078]

## Modules complete in this genome
- beta-Oxidation, acyl-CoA synthesis (M00086)
- Fatty acid biosynthesis, initiation (M00082)
- Fatty acid biosynthesis, elongation (M00083)
